One subsystem of EMBL GEMs Nocardia soli Y48, a genome-scale metabolic model of Nocardia soli Y48: 17 reactions and 33 genes.
The model file names no subsystems; reactions are grouped by the subsystem or pathway that their identifiers have in BiGG, VMH, KEGG or MetaCyc, so a group may be only a fragment of its pathway.

1. Cytochrome oxidase bd (ubiquinol-8: 2 protons)
   2 H+ [cytosol] + 0.5 O2 [cytosol] + Ubiquinol-8 [cytosol] → H2O [cytosol] + Ubiquinone-8 [cytosol] + 2 H+ [extracellular space]
   Genes: WP_071926194.1 and WP_071926195.1 and WP_071926197.1 and WP_084760597.1

2. Formate dehydrogenase (quinone-8: 2 protons), EC 1.2.2.1
   Formate [cytosol] + 3 H+ [cytosol] + Ubiquinone-8 [cytosol] → CO2 [cytosol] + Ubiquinol-8 [cytosol] + 2 H+ [extracellular space]
   Genes: WP_071927758.1

3. Glucose dehydrogenase (ubiquinone-8 as acceptor) (periplasm)
   Ubiquinone-8 [cytosol] + D-Glucose [periplasm] + H2O [periplasm] → Ubiquinol-8 [cytosol] + D-Gluconate [periplasm] + H+ [periplasm]
   Genes: WP_071928693.1

4. L-Lactate dehydrogenase (ubiquinone), EC 1.1.2.3
   L-Lactate + Ubiquinone-8 → Pyruvate + Ubiquinol-8  (cytosol)
   Genes: WP_071929646.1

5. NADH dehydrogenase (ubiquinone-8 )
   H+ + NADH + Ubiquinone-8 → NAD+ + Ubiquinol-8  (cytosol)
   Genes: WP_071927597.1 or WP_071929842.1

6. NADH dehydrogenase (demethylmenaquinone-8 & 0 protons)
   2-Demethylmenaquinone 8 + H+ + NADH → 2-Demethylmenaquinol 8 + NAD+  (cytosol)
   Genes: WP_071929842.1

7. NADPH Quinone Reductase (Ubiquinone-8)
   H+ + NADPH + Ubiquinone-8 → NADP+ + Ubiquinol-8  (cytosol)
   Genes: WP_071927589.1 or WP_071928871.1

8. NAD transhydrogenase, EC 1.6.1.3
   NAD+ + NADPH → NADH + NADP+  (cytosol)
   Genes: WP_071928979.1 or (WP_071926606.1 and WP_071926607.1 and WP_071931200.1)

9. Nitrate reductase (Ubiquinol-8)
   2 H+ [cytosol] + Nitrate [cytosol] + Ubiquinol-8 [cytosol] → H2O [cytosol] + Nitrite [cytosol] + Ubiquinone-8 [cytosol] + 2 H+ [extracellular space]
   Genes: WP_071929674.1 and WP_071929675.1 and WP_071929676.1 and WP_071931839.1

10. Nitrite Reductase (NADH), EC 1.7.1.4
   5 H+ + 3 NADH + Nitrite → 2 H2O + 3 NAD+ + Ammonium  (cytosol)
   Genes: WP_071926948.1 and WP_071929690.1 and WP_071929691.1

11. QRr
   H+ + NADPH + Ubiquinone → NADP+ + Ubiquinol  (cytosol)
   Genes: WP_071925803.1

12. Thioredoxin reductase (NADPH), EC 1.8.1.9
   H+ + NADPH + Oxidized thioredoxin → NADP+ + Reduced thioredoxin  (cytosol)
   Genes: WP_071927369.1 or WP_071928979.1 or WP_071930674.1 or WP_071931033.1

13. CYO1a
   2 H+ [cytosol] + 2 Ferricytochrome c [cytosol] + Ubiquinol [cytosol] → 2 H+ [extracellular space] + 2 Ferrocytochrome c C42H53FeN8O6S2 [cytosol] + Ubiquinone [cytosol]
   Genes: WP_071927256.1 and WP_071927257.1 and WP_071931306.1

14. CYO1b
   0.5 O2 + 2 Ferrocytochrome c C42H53FeN8O6S2 → H2O + 2 Ferricytochrome c  (cytosol)
   Genes: WP_071927255.1 and WP_071928872.1 and WP_071929503.1 and WP_071931301.1

15. L-Lactate dehydrogenase (menaquinone), EC 1.1.2.3
   L-Lactate + Menaquinone 8 → Menaquinol 8 + Pyruvate  (cytosol)
   Genes: WP_071929646.1

16. Nitrate reductase (Menaquinol-8)
   2 H+ [cytosol] + Menaquinol 8 [cytosol] + Nitrate [cytosol] → H2O [cytosol] + Menaquinone 8 [cytosol] + Nitrite [cytosol] + 2 H+ [extracellular space]
   Genes: WP_071929674.1 and WP_071929675.1 and WP_071929676.1 and WP_071931839.1

17. NADH dehydrogenase (menaquinone-8 & 0 protons)
   H+ + Menaquinone 8 + NADH → Menaquinol 8 + NAD+  (cytosol)
   Genes: WP_071929842.1

Subsystem: Oxidative Phosphorylation